Biosynthesis of cofactors - Nostocales cyanobacterium HT-58-2 (part 1 of 2)
KEGG pathway ncn01240
Organism: Nostocales cyanobacterium HT-58-2 (Prokaryotes > Bacteria > Cyanobacteriota > unclassified Nostocales)
Derived from the reference map by orthology, which does not show that the pathway is active here.
Class: Pathway map

## Heme biosynthesis, plants and bacteria, glutamate => heme (module M00121, complete in this genome)
(1) L-Glutamate => L-Glutamyl-tRNA(Glu). tRNA(Glu) + L-Glutamate + ATP <=> L-Glutamyl-tRNA(Glu) + Diphosphate + AMP (R05578, EC 6.1.1.17). Catalysed by glutamyl-tRNA synthetase: BZZ01_31470.
(2) L-Glutamyl-tRNA(Glu) => (S)-4-Amino-5-oxopentanoate. L-Glutamyl-tRNA(Glu) + NADPH + H+ <=> (S)-4-Amino-5-oxopentanoate + tRNA(Glu) + NADP+ (R04109, EC 1.2.1.70). Catalysed by glutamyl-tRNA reductase: BZZ01_10360, BZZ01_12130, BZZ01_20795.
(3) (S)-4-Amino-5-oxopentanoate => 5-Aminolevulinate. 5-Aminolevulinate <=> (S)-4-Amino-5-oxopentanoate (R02272, EC 5.4.3.8). Catalysed by glutamate-1-semialdehyde 2,1-aminomutase: BZZ01_05605, BZZ01_10410, BZZ01_15460.
(4) 5-Aminolevulinate => Porphobilinogen. 2 5-Aminolevulinate <=> Porphobilinogen + 2 H2O (R00036, EC 4.2.1.24). Catalysed by porphobilinogen synthase: BZZ01_10350, BZZ01_29970.
(5) Porphobilinogen => Hydroxymethylbilane. 4 Porphobilinogen + H2O <=> Hydroxymethylbilane + 4 Ammonia (R00084, EC 2.5.1.61). Catalysed by hydroxymethylbilane synthase: BZZ01_10345, BZZ01_12160, BZZ01_22065.
(6) Hydroxymethylbilane => Uroporphyrinogen III. Hydroxymethylbilane <=> Uroporphyrinogen III + H2O (R03165, EC 4.2.1.75). Catalysed by uroporphyrinogen-III synthase: BZZ01_23730; uroporphyrinogen III methyltransferase / synthase: BZZ01_25570.
(7) Uroporphyrinogen III => Coproporphyrinogen III. Uroporphyrinogen III <=> Coproporphyrinogen III + 4 CO2 (R03197, EC 4.1.1.37). Catalysed by uroporphyrinogen decarboxylase: BZZ01_00825, BZZ01_10340.
(8) Coproporphyrinogen III => Protoporphyrinogen IX. Coproporphyrinogen III + Oxygen <=> Protoporphyrinogen IX + 2 CO2 + 2 H2O (R03220, EC 1.3.3.3). Catalysed by coproporphyrinogen III oxidase: BZZ01_10380, BZZ01_10395, BZZ01_12100, BZZ01_21085. Alternatively: Coproporphyrinogen III + 2 S-Adenosyl-L-methionine <=> Protoporphyrinogen IX + 2 CO2 + 2 L-Methionine + 2 5'-Deoxyadenosine (R06895, EC 1.3.98.3). Catalysed by oxygen-independent coproporphyrinogen III oxidase: BZZ01_14355.
(9) Protoporphyrinogen IX => Protoporphyrin. Protoporphyrinogen IX + 3 Acceptor <=> Protoporphyrin + 3 Reduced acceptor (R12605, EC 1.3.99.-). Catalysed by protoporphyrinogen IX oxidase: BZZ01_21270.
(10) Protoporphyrin => Heme. Protoporphyrin + Fe2+ <=> Heme + 2 H+ (R00310, EC 4.98.1.1). Catalysed by protoporphyrin/coproporphyrin ferrochelatase: BZZ01_14135, BZZ01_19305.

## Phylloquinone biosynthesis, chorismate (+ phytyl-PP) => phylloquinol (module M00932, complete in this genome)
(1) Chorismate <=> Isochorismate (R01717, EC 5.4.4.2). Catalysed by menaquinone-specific isochorismate synthase: BZZ01_26800.
(2) Isochorismate => 2-Succinyl-5-enolpyruvyl-6-hydroxy-3-cyclohexene-1-carboxylate. Isochorismate + 2-Oxoglutarate <=> 2-Succinyl-5-enolpyruvyl-6-hydroxy-3-cyclohexene-1-carboxylate + CO2 (R08165, EC 2.2.1.9). Catalysed by 2-succinyl-5-enolpyruvyl-6-hydroxy-3-cyclohexene-1-carboxylate synthase: BZZ01_27170.
(3) 2-Succinyl-5-enolpyruvyl-6-hydroxy-3-cyclohexene-1-carboxylate => (1R,6R)-6-Hydroxy-2-succinylcyclohexa-2,4-diene-1-carboxylate. 2-Succinyl-5-enolpyruvyl-6-hydroxy-3-cyclohexene-1-carboxylate <=> (1R,6R)-6-Hydroxy-2-succinylcyclohexa-2,4-diene-1-carboxylate + Pyruvate (R08166, EC 4.2.99.20). Catalysed by 2-succinyl-6-hydroxy-2,4-cyclohexadiene-1-carboxylate synthase: BZZ01_27585.
(4) (1R,6R)-6-Hydroxy-2-succinylcyclohexa-2,4-diene-1-carboxylate => 2-Succinylbenzoate. 2-Succinylbenzoate + H2O <=> (1R,6R)-6-Hydroxy-2-succinylcyclohexa-2,4-diene-1-carboxylate (R04031, EC 4.2.1.113). Catalysed by o-succinylbenzoate synthase: BZZ01_26790.
(5) 2-Succinylbenzoate => 2-Succinylbenzoyl-CoA. ATP + 2-Succinylbenzoate + CoA <=> AMP + Diphosphate + 2-Succinylbenzoyl-CoA (R04030, EC 6.2.1.26). Catalysed by o-succinylbenzoate---CoA ligase: BZZ01_26785.
(6) 2-Succinylbenzoyl-CoA => 1,4-Dihydroxy-2-naphthoyl-CoA. 2-Succinylbenzoyl-CoA <=> 1,4-Dihydroxy-2-naphthoyl-CoA + H2O (R07263, EC 4.1.3.36). Catalysed by naphthoate synthase: BZZ01_26235.
(7) 1,4-Dihydroxy-2-naphthoyl-CoA => 1,4-Dihydroxy-2-naphthoate. 1,4-Dihydroxy-2-naphthoyl-CoA + H2O <=> 1,4-Dihydroxy-2-naphthoate + CoA (R07262, EC 3.1.2.28). Catalysed by 1,4-dihydroxy-2-naphthoyl-CoA hydrolase: BZZ01_26780.
(8) 1,4-Dihydroxy-2-naphthoate => 2-Carboxy-1,4-naphthoquinone. Reaction R12254. No gene is listed for this step.
(9) 2-Carboxy-1,4-naphthoquinone + Phytyl diphosphate => 2-Phytyl-1,4-naphthoquinone. Phytyl diphosphate + 2-Carboxy-1,4-naphthoquinone <=> 2-Phytyl-1,4-naphthoquinone + Diphosphate + CO2 (R12255, EC 2.5.1.130). Catalysed by 2-carboxy-1,4-naphthoquinone phytyltransferase: BZZ01_26795.
(10) 2-Phytyl-1,4-naphthoquinone => Demethylphylloquinol. 2-Phytyl-1,4-naphthoquinone + NADPH + H+ <=> Demethylphylloquinol + NADP+ (R11061, EC 1.6.5.12). Catalysed by demethylphylloquinone reductase: BZZ01_13585.
(11) Demethylphylloquinol => Phylloquinol. Demethylphylloquinol + S-Adenosyl-L-methionine <=> Phylloquinol + S-Adenosyl-L-homocysteine (R04994, EC 2.1.1.329). Catalysed by demethylphylloquinol methyltransferase: BZZ01_18990.

## Tocopherol/tocotorienol biosynthesis, homogentisate + phytyl/geranylgeranyl-PP => tocopherol/tocotorienol (module M00112, complete in this genome)
(1) Phytyl diphosphate + Homogentisate => 2-Methyl-6-phytylquinol. Phytyl diphosphate + Homogentisate <=> 2-Methyl-6-phytylquinol + Diphosphate + CO2 (R07500, EC 2.5.1.115). Catalysed by homogentisate phytyltransferase / homogentisate geranylgeranyltransferase: BZZ01_25560.
(2) 2-Methyl-6-phytylquinol => 2,3-Dimethyl-5-phytylquinol. 2-Methyl-6-phytylquinol + S-Adenosyl-L-methionine <=> 2,3-Dimethyl-5-phytylquinol + S-Adenosyl-L-homocysteine (R07501, EC 2.1.1.295). Catalysed by MPBQ/MSBQ methyltransferase: BZZ01_23585.
(3) 2,3-Dimethyl-5-phytylquinol <=> gamma-Tocopherol (R07502, EC 5.5.1.24). Catalysed by tocopherol cyclase: BZZ01_27980.
(4) gamma-Tocopherol => alpha-Tocopherol. S-Adenosyl-L-methionine + gamma-Tocopherol <=> S-Adenosyl-L-homocysteine + alpha-Tocopherol (R07236, EC 2.1.1.95). Catalysed by tocopherol O-methyltransferase: BZZ01_25555.
(5) From the product of step 1: 2-Methyl-6-phytylquinol <=> delta-Tocopherol (R07503, EC 5.5.1.24). Catalysed by tocopherol cyclase: BZZ01_27980.
(6) delta-Tocopherol => beta-Tocopherol. delta-Tocopherol + S-Adenosyl-L-methionine <=> beta-Tocopherol + S-Adenosyl-L-homocysteine (R07504, EC 2.1.1.95). Catalysed by tocopherol O-methyltransferase: BZZ01_25555.
(7) From the substrate of step 1: Geranylgeranyl diphosphate + Homogentisate => 6-Geranylgeranyl-2-methylbenzene-1,4-diol. Geranylgeranyl diphosphate + Homogentisate <=> Diphosphate + 6-Geranylgeranyl-2-methylbenzene-1,4-diol + CO2 (R10708, EC 2.5.1.116). Catalysed by homogentisate phytyltransferase / homogentisate geranylgeranyltransferase: BZZ01_25560.
(8) 6-Geranylgeranyl-2-methylbenzene-1,4-diol => 6-Geranylgeranyl-2,3-dimethylbenzene-1,4-diol. S-Adenosyl-L-methionine + 6-Geranylgeranyl-2-methylbenzene-1,4-diol <=> S-Adenosyl-L-homocysteine + 6-Geranylgeranyl-2,3-dimethylbenzene-1,4-diol (R10710, EC 2.1.1.295). Catalysed by MPBQ/MSBQ methyltransferase: BZZ01_23585.
(9) 6-Geranylgeranyl-2,3-dimethylbenzene-1,4-diol => gamma-Tocotrienol. gamma-Tocotrienol <=> 6-Geranylgeranyl-2,3-dimethylbenzene-1,4-diol (R10624, EC 5.5.1.24). Catalysed by tocopherol cyclase: BZZ01_27980.
(10) gamma-Tocotrienol => alpha-Tocotrienol. S-Adenosyl-L-methionine + gamma-Tocotrienol <=> S-Adenosyl-L-homocysteine + alpha-Tocotrienol (R10491, EC 2.1.1.95). Catalysed by tocopherol O-methyltransferase: BZZ01_25555.
(11) From the product of step 7: 6-Geranylgeranyl-2-methylbenzene-1,4-diol => delta-Tocotrienol. delta-Tocotrienol <=> 6-Geranylgeranyl-2-methylbenzene-1,4-diol (R10623, EC 5.5.1.24). Catalysed by tocopherol cyclase: BZZ01_27980.
(12) delta-Tocotrienol => beta-Tocotrienol. S-Adenosyl-L-methionine + delta-Tocotrienol <=> S-Adenosyl-L-homocysteine + beta-Tocotrienol (R10492, EC 2.1.1.95). Catalysed by tocopherol O-methyltransferase: BZZ01_25555.

## Pyrimidine ribonucleotide biosynthesis, UMP => UDP/UTP,CDP/CTP (module M00052, complete in this genome)
(1) UMP <=> UDP. ATP + UMP <=> ADP + UDP (R00158, EC 2.7.4.22). Catalysed by uridylate kinase: BZZ01_27460.
(2) UDP <=> UTP. ATP + UDP <=> ADP + UTP (R00156, EC 2.7.4.6). Catalysed by nucleoside-diphosphate kinase: BZZ01_31495.
(3) UTP => CTP. ATP + UTP + Ammonia <=> ADP + Orthophosphate + CTP (R00571, EC 6.3.4.2). Catalysed by CTP synthase: BZZ01_06135. Alternatively: ATP + UTP + L-Glutamine + H2O <=> ADP + Orthophosphate + CTP + L-Glutamate (R00573, EC 6.3.4.2). Catalysed by CTP synthase: BZZ01_06135.
(4) CTP <=> CDP. ATP + CDP <=> ADP + CTP (R00570, EC 2.7.4.6). Catalysed by nucleoside-diphosphate kinase: BZZ01_31495.

## NAD biosynthesis, aspartate => quinolinate => NAD (module M00115, complete in this genome)
(1) L-Aspartate => Iminoaspartate. L-Aspartate + Oxygen <=> Iminoaspartate + Hydrogen peroxide (R00481, EC 1.4.3.16). Catalysed by L-aspartate oxidase: BZZ01_26540.
(2) Iminoaspartate => Quinolinate. Quinolinate + 2 H2O + Orthophosphate <=> Iminoaspartate + Glycerone phosphate (R04292, EC 2.5.1.72). Catalysed by quinolinate synthase: BZZ01_18040.
(3) Quinolinate => Nicotinate D-ribonucleotide. Nicotinate D-ribonucleotide + Diphosphate + CO2 <=> Quinolinate + 5-Phospho-alpha-D-ribose 1-diphosphate (R03348, EC 2.4.2.19). Catalysed by nicotinate-nucleotide pyrophosphorylase (carboxylating): BZZ01_03120.
(4) Nicotinate D-ribonucleotide => Deamino-NAD+. ATP + Nicotinate D-ribonucleotide <=> Diphosphate + Deamino-NAD+ (R03005, EC 2.7.7.18). Catalysed by nicotinate-nucleotide adenylyltransferase: BZZ01_26185, BZZ01_29835.
(5) Deamino-NAD+ => NAD+. ATP + Deamino-NAD+ + L-Glutamine + H2O <=> AMP + Diphosphate + NAD+ + L-Glutamate (R00257, EC 6.3.5.1). Catalysed by NAD+ synthase (glutamine-hydrolysing): BZZ01_29845.

## Coenzyme A biosynthesis, pantothenate => CoA (module M00120, complete in this genome)
(1) Pantothenate => D-4'-Phosphopantothenate. ATP + Pantothenate <=> ADP + D-4'-Phosphopantothenate (R03018, EC 2.7.1.33). Catalysed by type III pantothenate kinase: BZZ01_24500.
(2) D-4'-Phosphopantothenate => (R)-4'-Phosphopantothenoyl-L-cysteine. CTP + D-4'-Phosphopantothenate + L-Cysteine <=> CMP + Diphosphate + (R)-4'-Phosphopantothenoyl-L-cysteine (R04231, EC 6.3.2.5). Catalysed by phosphopantothenoylcysteine decarboxylase / phosphopantothenate---cysteine ligase: BZZ01_09050.
(3) (R)-4'-Phosphopantothenoyl-L-cysteine => Pantetheine 4'-phosphate. (R)-4'-Phosphopantothenoyl-L-cysteine <=> Pantetheine 4'-phosphate + CO2 (R03269, EC 4.1.1.36). Catalysed by phosphopantothenoylcysteine decarboxylase / phosphopantothenate---cysteine ligase: BZZ01_09050.
(4) Pantetheine 4'-phosphate => Dephospho-CoA. ATP + Pantetheine 4'-phosphate <=> Diphosphate + Dephospho-CoA (R03035, EC 2.7.7.3). Catalysed by pantetheine-phosphate adenylyltransferase: BZZ01_27090.
(5) Dephospho-CoA => CoA. ATP + Dephospho-CoA <=> ADP + CoA (R00130, EC 2.7.1.24). Catalysed by dephospho-CoA kinase: BZZ01_25575.

## Biotin biosynthesis, BioU pathway, pimeloyl-ACP/CoA => biotin (module M00950, complete in this genome)
(1) Pimeloyl-[acyl-carrier protein] => 8-Amino-7-oxononanoate. Pimeloyl-[acyl-carrier protein] + L-Alanine <=> 8-Amino-7-oxononanoate + Acyl-carrier protein + CO2 (R10124, EC 2.3.1.47). Catalysed by 8-amino-7-oxononanoate synthase: BZZ01_08410.
(2) New starting compound: Pimeloyl-CoA => 8-Amino-7-oxononanoate. Pimeloyl-CoA + L-Alanine <=> 8-Amino-7-oxononanoate + CoA + CO2 (R03210, EC 2.3.1.47). Catalysed by 8-amino-7-oxononanoate synthase: BZZ01_08410.
(3) 8-Amino-7-oxononanoate => 8-Amino-7-(carboxyamino)nonanoate. 8-Amino-7-oxononanoate + Protein lysine + CO2 <=> 8-Amino-7-(carboxyamino)nonanoate + [Protein]-(S)-2-amino-6-oxohexanoate (R12935, EC 2.6.1.121). Catalysed by 8-amino-7-oxononanoate carboxylating dehydrogenase: BZZ01_27820.
(4) 8-Amino-7-(carboxyamino)nonanoate => Dethiobiotin. 8-Amino-7-(carboxyamino)nonanoate + ATP <=> Dethiobiotin + ADP + Orthophosphate (R12934, EC 6.3.3.3). Catalysed by dethiobiotin synthetase: BZZ01_23350.
(5) Dethiobiotin => Biotin. Dethiobiotin + Sulfur donor + 2 S-Adenosyl-L-methionine + 2 e- + 2 H+ <=> Biotin + 2 L-Methionine + 2 5'-Deoxyadenosine (R01078, EC 2.8.1.6). Catalysed by biotin synthase: BZZ01_14550.

## Adenine ribonucleotide biosynthesis, IMP => ADP,ATP (module M00049, complete in this genome)
(1) IMP => N6-(1,2-Dicarboxyethyl)-AMP. GTP + IMP + L-Aspartate <=> GDP + Orthophosphate + N6-(1,2-Dicarboxyethyl)-AMP (R01135, EC 6.3.4.4). Catalysed by adenylosuccinate synthase: BZZ01_08160.
(2) N6-(1,2-Dicarboxyethyl)-AMP => AMP. N6-(1,2-Dicarboxyethyl)-AMP <=> Fumarate + AMP (R01083, EC 4.3.2.2). Catalysed by adenylosuccinate lyase: BZZ01_14155.
(3) AMP => ADP. ATP + AMP <=> 2 ADP (R00127, EC 2.7.4.3). Catalysed by adenylate kinase: BZZ01_18765, BZZ01_30460.
(4) ADP => ATP. ATP + NDP <=> ADP + Nucleoside triphosphate (R00331, EC 2.7.4.6). Catalysed by nucleoside-diphosphate kinase: BZZ01_31495.

## Lipoic acid biosynthesis, plants and bacteria, octanoyl-ACP => dihydrolipoyl-E2/H (module M00881, complete in this genome)
(1) Octanoyl-[acp] => [Lipoyl-carrier protein E2]-N6-octanoyl-L-lysine. Octanoyl-[acp] + Lipoyl-carrier protein E2 <=> [Lipoyl-carrier protein E2]-N6-octanoyl-L-lysine + Acyl-carrier protein (R12427, EC 2.3.1.181). Catalysed by lipoyl(octanoyl) transferase: BZZ01_18690.
(2) [Lipoyl-carrier protein E2]-N6-octanoyl-L-lysine => Enzyme N6-(dihydrolipoyl)lysine. [Lipoyl-carrier protein E2]-N6-octanoyl-L-lysine + [Fe-S] cluster scaffold protein carrying a [4Fe-4S]2+ cluster + 2 S-Adenosyl-L-methionine + 2 Reduced [2Fe-2S] ferredoxin + 8 H+ <=> Enzyme N6-(dihydrolipoyl)lysine + [Fe-S] cluster scaffold protein + 2 Hydrogen sulfide + 4 Fe2+ + 2 L-Methionine + 2 5'-Deoxyadenosine + 2 Oxidized [2Fe-2S] ferredoxin (R12423, EC 2.8.1.8). Catalysed by lipoyl synthase: BZZ01_02025, BZZ01_19050.
(3) From the substrate of step 1: Octanoyl-[acp] => [Glycine cleavage system H]-N6-octanoyl-L-lysine. Octanoyl-[acp] + Glycine cleavage system H <=> [Glycine cleavage system H]-N6-octanoyl-L-lysine + Acyl-carrier protein (R12428, EC 2.3.1.181). Catalysed by lipoyl(octanoyl) transferase: BZZ01_18690.
(4) [Glycine cleavage system H]-N6-octanoyl-L-lysine => Dihydrolipoylprotein. [Glycine cleavage system H]-N6-octanoyl-L-lysine + [Fe-S] cluster scaffold protein carrying a [4Fe-4S]2+ cluster + 2 S-Adenosyl-L-methionine + 2 Reduced [2Fe-2S] ferredoxin + 8 H+ <=> Dihydrolipoylprotein + [Fe-S] cluster scaffold protein + 2 Hydrogen sulfide + 4 Fe2+ + 2 L-Methionine + 2 5'-Deoxyadenosine + 2 Oxidized [2Fe-2S] ferredoxin (R12424, EC 2.8.1.8). Catalysed by lipoyl synthase: BZZ01_02025, BZZ01_19050.

## Cobalamin biosynthesis, anaerobic, uroporphyrinogen III => sirohydrochlorin => cobyrinate a,c-diamide (module M00924, partly present)
(1) Uroporphyrinogen III => Precorrin 2. 2 S-Adenosyl-L-methionine + Uroporphyrinogen III <=> 2 S-Adenosyl-L-homocysteine + Precorrin 2 (R03194, EC 2.1.1.107). Catalysed by uroporphyrin-III C-methyltransferase: BZZ01_03995; uroporphyrinogen III methyltransferase / synthase: BZZ01_25570.
(2) Precorrin 2 => Sirohydrochlorin. Reaction R03947. No gene is listed for this step.
(3) Sirohydrochlorin => Cobalt-sirohydrochlorin. Sirohydrochlorin + Cobalt ion <=> Cobalt-sirohydrochlorin + 2 H+ (R05807, EC 4.99.1.3). Catalysed by sirohydrochlorin cobaltochelatase: BZZ01_03990.
(4) Cobalt-sirohydrochlorin => Cobalt-factor III. Cobalt-sirohydrochlorin + S-Adenosyl-L-methionine <=> Cobalt-factor III + S-Adenosyl-L-homocysteine (R05808, EC 2.1.1.151). Catalysed by precorrin-2/cobalt-factor-2 C20-methyltransferase: BZZ01_28200.
(5) Cobalt-factor III => Cobalt-precorrin 4. S-Adenosyl-L-methionine + Cobalt-factor III + Reduced acceptor <=> S-Adenosyl-L-homocysteine + Cobalt-precorrin 4 + Acceptor (R11580, EC 2.1.1.272). Catalysed by cobalt-precorrin 5A hydrolase / cobalt-factor III methyltransferase / precorrin-3B C17-methyltransferase: BZZ01_28195.
(6) Cobalt-precorrin 4 => Cobalt-precorrin 5A. Cobalt-precorrin 4 + S-Adenosyl-L-methionine <=> Cobalt-precorrin 5A + S-Adenosyl-L-homocysteine (R05810, EC 2.1.1.271). Catalysed by precorrin-4/cobalt-precorrin-4 C11-methyltransferase: BZZ01_27080.
(7) Cobalt-precorrin 5A => Cobalt-precorrin 5B. Cobalt-precorrin 5A + H2O <=> Cobalt-precorrin 5B + Acetaldehyde (R07772, EC 3.7.1.12). Catalysed by cobalt-precorrin 5A hydrolase / cobalt-factor III methyltransferase / precorrin-3B C17-methyltransferase: BZZ01_28195.
(8) Cobalt-precorrin 5B => Cobalt-precorrin 6. Cobalt-precorrin 5B + S-Adenosyl-L-methionine <=> Cobalt-precorrin 6 + S-Adenosyl-L-homocysteine (R07773, EC 2.1.1.195). Catalysed by cobalt-precorrin-5B (C1)-methyltransferase: BZZ01_28285.
(9) Cobalt-precorrin 6 => Cobalt-dihydro-precorrin 6. Cobalt-precorrin 6 + NADH + H+ <=> Cobalt-dihydro-precorrin 6 + NAD+ (R05812, EC 1.3.1.106). Catalysed by precorrin-6A/cobalt-precorrin-6A reductase: BZZ01_28275.
(10) Cobalt-dihydro-precorrin 6 => Cobalt-precorrin 7. Cobalt-dihydro-precorrin 6 + S-Adenosyl-L-methionine <=> Cobalt-precorrin 7 + S-Adenosyl-L-homocysteine + CO2 (R07774, EC 2.1.1.196). Catalysed by precorrin-6B C5,15-methyltransferase / cobalt-precorrin-6B C5,C15-methyltransferase: BZZ01_28215; cobalt-precorrin-6B (C15)-methyltransferase: BZZ01_25060.
(11) Cobalt-precorrin 7 => Cobalt-precorrin 8. Cobalt-precorrin 7 + S-Adenosyl-L-methionine <=> Cobalt-precorrin 8 + S-Adenosyl-L-homocysteine (R07775, EC 2.1.1.289). Catalysed by precorrin-6B C5,15-methyltransferase / cobalt-precorrin-6B C5,C15-methyltransferase: BZZ01_28215.
(12) Cobalt-precorrin 8 <=> Cobyrinate (R05814, EC 5.4.99.60). Catalysed by precorrin-8X/cobalt-precorrin-8 methylmutase: BZZ01_21235, BZZ01_28205, BZZ01_29860.
(13) Cobyrinate => Cob(II)yrinate a,c diamide. Cobyrinate + 2 L-Glutamine + 2 ATP + 2 H2O <=> Cob(II)yrinate a,c diamide + 2 L-Glutamate + 2 ADP + 2 Orthophosphate (R05815, EC 6.3.5.11). Catalysed by cobyrinic acid a,c-diamide synthase: BZZ01_29170.

## Cobalamin biosynthesis, aerobic, uroporphyrinogen III => precorrin 2 => cobyrinate a,c-diamide (module M00925, partly present)
(1) Uroporphyrinogen III => Precorrin 2. Reaction R03194 (BZZ01_03995, BZZ01_25570), as in step 1 of module M00924.
(2) Precorrin 2 => Precorrin 3A. S-Adenosyl-L-methionine + Precorrin 2 <=> S-Adenosyl-L-homocysteine + Precorrin 3A + H+ (R03948, EC 2.1.1.130). Catalysed by precorrin-2/cobalt-factor-2 C20-methyltransferase: BZZ01_28200.
(3) Precorrin 3A => Precorrin 3B. Reaction R05217. No gene is listed for this step.
(4) Precorrin 3B => Precorrin 4. S-Adenosyl-L-methionine + Precorrin 3B <=> S-Adenosyl-L-homocysteine + Precorrin 4 (R05180, EC 2.1.1.131). Catalysed by cobalt-precorrin 5A hydrolase / cobalt-factor III methyltransferase / precorrin-3B C17-methyltransferase: BZZ01_28195.
(5) Precorrin 4 => Precorrin 5. S-Adenosyl-L-methionine + Precorrin 4 <=> S-Adenosyl-L-homocysteine + Precorrin 5 (R05181, EC 2.1.1.133). Catalysed by precorrin-4/cobalt-precorrin-4 C11-methyltransferase: BZZ01_27080.
(6) Precorrin 5 => Precorrin 6X. Reaction R05219. No gene is listed for this step.
(7) Precorrin 6X => Precorrin 6Y. Precorrin 6Y + NADP+ <=> Precorrin 6X + NADPH + H+ (R05150, EC 1.3.1.54). Catalysed by precorrin-6A/cobalt-precorrin-6A reductase: BZZ01_28275.
(8) Precorrin 6Y => Precorrin 8X. 2 S-Adenosyl-L-methionine + Precorrin 6Y <=> 2 S-Adenosyl-L-homocysteine + Precorrin 8X + CO2 (R05149, EC 2.1.1.132). Catalysed by precorrin-6B C5,15-methyltransferase / cobalt-precorrin-6B C5,C15-methyltransferase: BZZ01_28215.
(9) Precorrin 8X <=> Hydrogenobyrinate (R05177, EC 5.4.99.61). Catalysed by precorrin-8X/cobalt-precorrin-8 methylmutase: BZZ01_21235, BZZ01_28205, BZZ01_29860.
(10) Hydrogenobyrinate => Hydrogenobyrinate a,c diamide. Hydrogenobyrinate + 2 L-Glutamine + 2 ATP + 2 H2O <=> Hydrogenobyrinate a,c diamide + 2 Orthophosphate + 2 L-Glutamate + 2 ADP (R05224, EC 6.3.5.9). Catalysed by cobyrinic acid a,c-diamide synthase: BZZ01_29170.
(11) Hydrogenobyrinate a,c diamide => Cob(II)yrinate a,c diamide. Hydrogenobyrinate a,c diamide + Cobalt ion + ATP + H2O <=> Cob(II)yrinate a,c diamide + Orthophosphate + ADP + H+ (R05227, EC 6.6.1.2). Catalysed by cobaltochelatase CobN: BZZ01_02000.

## Riboflavin biosynthesis, plants and bacteria, GTP => riboflavin/FMN/FAD (module M00125, partly present)
(1) GTP => 2,5-Diamino-6-(5-phospho-D-ribosylamino)pyrimidin-4(3H)-one. GTP + 4 H2O <=> Formate + 2,5-Diamino-6-(5-phospho-D-ribosylamino)pyrimidin-4(3H)-one + 2 Orthophosphate (R00425, EC 3.5.4.25). Catalysed by 3,4-dihydroxy 2-butanone 4-phosphate synthase / GTP cyclohydrolase II: BZZ01_29715.
(2) 2,5-Diamino-6-(5-phospho-D-ribosylamino)pyrimidin-4(3H)-one => 5-Amino-6-(5'-phosphoribosylamino)uracil. 2,5-Diamino-6-(5-phospho-D-ribosylamino)pyrimidin-4(3H)-one + H2O <=> 5-Amino-6-(5'-phosphoribosylamino)uracil + Ammonia (R03459, EC 3.5.4.26). Catalysed by diaminohydroxyphosphoribosylaminopyrimidine deaminase / 5-amino-6-(5-phosphoribosylamino)uracil reductase: BZZ01_30185.
(3) 5-Amino-6-(5'-phosphoribosylamino)uracil => 5-Amino-6-(5'-phospho-D-ribitylamino)uracil. 5-Amino-6-(5'-phospho-D-ribitylamino)uracil + NADP+ <=> 5-Amino-6-(5'-phosphoribosylamino)uracil + NADPH + H+ (R03458, EC 1.1.1.193). Catalysed by diaminohydroxyphosphoribosylaminopyrimidine deaminase / 5-amino-6-(5-phosphoribosylamino)uracil reductase: BZZ01_30185.
(4) 5-Amino-6-(5'-phospho-D-ribitylamino)uracil => 5-Amino-6-(1-D-ribitylamino)uracil. Reaction R07280. No gene is listed for this step.
(5) New starting compound: D-Ribulose 5-phosphate => L-3,4-Dihydroxybutan-2-one 4-phosphate. D-Ribulose 5-phosphate <=> L-3,4-Dihydroxybutan-2-one 4-phosphate + Formate (R07281, EC 4.1.99.12). Catalysed by 3,4-dihydroxy 2-butanone 4-phosphate synthase / GTP cyclohydrolase II: BZZ01_29715.
(6) 5-Amino-6-(1-D-ribitylamino)uracil + L-3,4-Dihydroxybutan-2-one 4-phosphate => 6,7-Dimethyl-8-(D-ribityl)lumazine. 5-Amino-6-(1-D-ribitylamino)uracil + L-3,4-Dihydroxybutan-2-one 4-phosphate <=> 6,7-Dimethyl-8-(D-ribityl)lumazine + 2 H2O + Orthophosphate (R04457, EC 2.5.1.78). Catalysed by 6,7-dimethyl-8-ribityllumazine synthase: BZZ01_18260.
(7) 6,7-Dimethyl-8-(D-ribityl)lumazine => Riboflavin. 2 6,7-Dimethyl-8-(D-ribityl)lumazine <=> Riboflavin + 5-Amino-6-(1-D-ribitylamino)uracil (R00066, EC 2.5.1.9). Catalysed by riboflavin synthase: BZZ01_23395.
(8) Riboflavin => FMN. ATP + Riboflavin <=> ADP + FMN (R00549, EC 2.7.1.26). Catalysed by riboflavin kinase / FMN adenylyltransferase: BZZ01_20920.
(9) FMN => FAD. ATP + FMN <=> Diphosphate + FAD (R00161, EC 2.7.7.2). Catalysed by riboflavin kinase / FMN adenylyltransferase: BZZ01_20920.

## Cobalamin biosynthesis, cobyrinate a,c-diamide => cobalamin (module M00122, partly present)
(1) Cob(II)yrinate a,c diamide => Adenosyl cobyrinate a,c diamide. 2 ATP + 2 Cob(II)yrinate a,c diamide + [Reduced NADPH---hemoprotein reductase] <=> 2 Triphosphate + 2 Adenosyl cobyrinate a,c diamide + [Oxidized NADPH---hemoprotein reductase] (R12184, EC 2.5.1.17). Catalysed by cob(I)alamin adenosyltransferase: BZZ01_18770; cob(I)alamin adenosyltransferase: BZZ01_00730, BZZ01_18820.
(2) Adenosyl cobyrinate a,c diamide => Adenosyl cobyrinate hexaamide. Adenosyl cobyrinate a,c diamide + 4 L-Glutamine + 4 ATP + 4 H2O <=> Adenosyl cobyrinate hexaamide + 4 L-Glutamate + 4 Orthophosphate + 4 ADP (R05225, EC 6.3.5.10). Catalysed by adenosylcobyric acid synthase: BZZ01_28125.
(3) Adenosyl cobyrinate hexaamide => Adenosyl cobinamide. ATP + Adenosyl cobyrinate hexaamide + (R)-1-Aminopropan-2-ol <=> ADP + Orthophosphate + Adenosyl cobinamide (R07302, EC 6.3.1.10). Catalysed by adenosylcobinamide-phosphate synthase: BZZ01_07885.
(4) Adenosyl cobinamide => Adenosyl cobinamide phosphate. Adenosyl cobinamide + ATP <=> Adenosyl cobinamide phosphate + ADP (R05221, EC 2.7.1.156). Catalysed by adenosylcobinamide kinase / adenosylcobinamide-phosphate guanylyltransferase: BZZ01_22540. Alternatively: Adenosyl cobinamide + GTP <=> Adenosyl cobinamide phosphate + GDP (R06558, EC 2.7.1.156). Catalysed by adenosylcobinamide kinase / adenosylcobinamide-phosphate guanylyltransferase: BZZ01_22540.
